Purine metabolism in Haemophilus influenzae (strain R2866)
Subsystem of Path2Models BMID000000142596, a genome-scale metabolic model of Haemophilus influenzae (strain R2866). It holds 83 reactions and 53 genes.
The model assigns no subsystems; reactions are grouped by the KEGG pathway of their KEGG reaction, so a group may be only a fragment of its pathway. Arrows are two-way because the pipeline did not curate directions.

1. ATP:pyruvate 2-O-phosphotransferase (MNXR4545_i), EC 2.7.1.40
   pyruvate + ATP ⇌ H(+) + ADP + phosphoenolpyruvate  (intracellular)
   Genes: R2866_1108 or R2866_1506
   KEGG R00200

2. GTP:pyruvate 2-O-phosphotransferase (MNXR59149_i), EC 2.7.1.40
   H(+) + pyruvate + GTP ⇌ H(+) + GDP(2-) + phosphoenolpyruvate  (intracellular)
   Genes: R2866_1108 or R2866_1506
   KEGG R00430

3. 2'-Deoxyguanosine 5'-diphosphate:oxidized-thioredoxin 2'-oxidoreductase (MNXR55888_i), EC 1.17.4.1
   thioredoxin + GDP(2-) ⇌ thioredoxin disulfide + H2O + dGDP  (intracellular)
   Genes: R2866_0794 or R2866_0795
   KEGG R02019

4. ATP:dGMP phosphotransferase (MNXR55214_i), EC 2.7.4.12, 2.7.4.8
   dGDP + ADP ⇌ ATP + dGMP(2-)  (intracellular)
   Genes: R2866_0705
   KEGG R02090

5. 2'-Deoxyguanosine 5'-monophosphate phosphohydrolase (MNXR3881_i), EC 3.1.3.2, 3.1.3.31, 3.1.3.5, 3.1.3.6, 3.6.1.11
   H2O + dGMP(2-) ⇌ 2'-deoxyguanosine + phosphate  (intracellular)
   Genes: R2866_0382 or R2866_1773
   KEGG R01968

6. Deoxyguanosine:orthophosphate ribosyltransferase (MNXR4525_i), EC 2.4.2.1, 2.4.2.4
   guanine + 2-deoxy-alpha-D-ribose 1-phosphate(2-) ⇌ 2'-deoxyguanosine + phosphate  (intracellular)
   Genes: R2866_0060
   KEGG R01969

7. dGTP triphosphohydrolase (MNXR3905_i), EC 3.1.5.1
   H2O + dGTP(3-) ⇌ H(+) + triphosphate(4-) + 2'-deoxyguanosine  (intracellular)
   Genes: R2866_0881
   KEGG R01856

8. ATP:deoxyguanosine 5'-phosphotransferase (MNXR1527_i), EC 2.7.1.113, 2.7.1.74
   H(+) + dGMP(2-) + ADP ⇌ ATP + 2'-deoxyguanosine  (intracellular)
   Genes: R2866_0382 or R2866_1773
   KEGG R01967

9. 2'-Deoxyguanosine 5'-triphosphate diphosphohydrolase (MNXR3894_i), EC 3.5.4.25, 3.6.1.-, 3.6.1.19, 3.6.1.23, 3.6.1.55, 3.6.1.56
   H2O + dGTP(3-) ⇌ H(+) + diphosphate(3-) + dGMP(2-)  (intracellular)
   Genes: R2866_0325
   KEGG R01855

10. 5-phosphoribosylamine:diphosphate phospho-alpha-D-ribosyltransferase (glutamate-amidating) (MNXR55597_i), EC 2.4.2.14
   H2O + L-glutamine zwitterion + 5-phosphoribosyl diphosphate ⇌ diphosphate(3-) + 5-phosphonato-D-ribosylaminium(1-) + L-glutamate  (intracellular)
   Genes: R2866_1196
   KEGG R01072

11. Xanthosine-5'-phosphate:L-glutamine amido-ligase (AMP-forming) (MNXR32727_i), EC 6.3.4.1, 6.3.5.2
   H2O + 5'-xanthylate(2-) + ATP + L-glutamine zwitterion ⇌ 2 H(+) + diphosphate(3-) + GMP(3-) + AMP + L-glutamate  (intracellular)
   Genes: R2866_0360
   KEGG R01231

12. 5'-Phosphoribosylformylglycinamide:L-glutamine amido-ligase (ADP-forming) (MNXR55855_i), EC 6.3.5.3
   H2O + ATP + L-glutamine zwitterion + N(2)-formyl-N(1)-(5-phospho-D-ribosyl)glycinamide(2-) ⇌ H(+) + 2-(Formamido)-N1-(5-prime-phosphoribosyl)acetamidine + ADP + L-glutamate + phosphate  (intracellular)
   Genes: R2866_1644
   KEGG R04463

13. 2-(Formamido)-N1-(5-phosphoribosyl)acetamidine cyclo-ligase (ADP-forming) (MNXR55853_i), EC 6.3.3.1
   H(+) + ATP + 2-(Formamido)-N1-(5-prime-phosphoribosyl)acetamidine ⇌ H(+) + 5-amino-1-(5-phosphonato-D-ribosyl)imidazol-3-ium + ADP + phosphate  (intracellular)
   Genes: R2866_0962
   KEGG R04208

14. 5-amino-1-(5-phospho-D-ribosyl)imidazole:carbon-dioxide ligase (ADP-forming) (MNXR590_i), EC 6.3.4.18
   2 H(+) + 5-carboxylatoamino-1-(5-O-phosphonato-D-ribosyl)imidazole(3-) + ADP + phosphate ⇌ ATP + 5-amino-1-(5-phosphonato-D-ribosyl)imidazol-3-ium + bicarbonate  (intracellular)
   Genes: R2866_1153
   KEGG R07404

15. Xanthosine-5'-phosphate:ammonia ligase (AMP-forming) (MNXR2788_i), EC 6.3.4.1, 6.3.5.2
   2 H(+) + diphosphate(3-) + GMP(3-) + AMP ⇌ NH4(+) + 5'-xanthylate(2-) + ATP  (intracellular)
   Genes: R2866_0360
   KEGG R01230

16. IMP:NAD+ oxidoreductase (MNXR3100_i), EC 1.1.1.205
   H(+) + NADH(2-) + 5'-xanthylate(2-) ⇌ IMP(2-) + H2O + NAD(+)  (intracellular)
   Genes: R2866_0361
   KEGG R01130

17. IMP:L-aspartate ligase (GDP-forming) (MNXR54990_i), EC 6.3.4.4
   H(+) + IMP(2-) + L-aspartate(1-) + GTP ⇌ 2 H(+) + GDP(2-) + N(6)-(1,2-dicarboxylatoethyl)-AMP(4-) + phosphate  (intracellular)
   Genes: R2866_1172
   KEGG R01135

18. N6-(1,2-dicarboxyethyl)AMP AMP-lyase (fumarate-forming) (MNXR514_i), EC 4.3.2.2
   AMP + fumarate(2-) ⇌ N(6)-(1,2-dicarboxylatoethyl)-AMP(4-)  (intracellular)
   Genes: R2866_1844
   KEGG R01083

19. ATP:GMP phosphotransferase (MNXR55568_i), EC 2.7.4.8
   H(+) + GMP(3-) + ATP ⇌ GDP(2-) + ADP  (intracellular)
   Genes: R2866_0705
   KEGG R00332

20. guanosine-3',5'-bis(diphosphate) 3'-diphosphohydrolase (MNXR55843_i), EC 3.1.7.2
   H(+) + guanosine 3',5'-bis(diphosphate) + H2O ⇌ diphosphate(3-) + GDP(2-)  (intracellular)
   Genes: R2866_0707
   KEGG R00336

21. polyribonucleotide:phosphate guanylyltransferase (MNXR59154_i), EC 2.7.7.8
   A 3'-phosphopolynucleotide + phosphate ⇌ GDP(2-) + A 3'-phosphopolynucleotide  (intracellular)
   Genes: R2866_0353
   KEGG R00439

22. polyribonucleotide:phosphate adenylyltransferase (MNXR59152_i), EC 2.7.7.8
   A 3'-phosphopolynucleotide + phosphate ⇌ A 3'-phosphopolynucleotide + ADP  (intracellular)
   Genes: R2866_0353
   KEGG R00437

23. ATP:polynucleotide adenylyltransferase (MNXR59150_i), EC 2.7.7.19, 2.7.7.48, 2.7.7.6
   ATP + A 3'-phosphopolynucleotide ⇌ diphosphate(3-) + A 3'-phosphopolynucleotide  (intracellular)
   Genes: R2866_0063 or R2866_0064 or R2866_0706 or R2866_1591
   KEGG R00435

24. GTP:RNA guanylyltransferase (DNA-directed) (MNXR59156_i), EC 2.7.7.48, 2.7.7.6
   A 3'-phosphopolynucleotide + GTP ⇌ diphosphate(3-) + A 3'-phosphopolynucleotide  (intracellular)
   Genes: R2866_0063 or R2866_0064 or R2866_0706 or R2866_1591
   KEGG R00441

25. ATP diphosphate-lyase (cyclizing; 3',5'-cyclic-AMP-forming) (MNXR485_i), EC 4.6.1.1
   ATP ⇌ diphosphate(3-) + 3',5'-cyclic AMP(1-)  (intracellular)
   Genes: R2866_1696
   KEGG R00089

26. Deoxyadenosine 5'-triphosphate:DNA deoxynucleotidyltransferase (DNA-directed) (MNXR14582_i), EC 2.7.7.7
   diphosphate(3-) + DNA ⇌ dATP + DNA  (intracellular)
   Genes: R2866_0119 or R2866_0451 or R2866_0694 or R2866_0818 or R2866_1005 or R2866_1391 or R2866_1460 or R2866_1537 or R2866_1654
   KEGG R00375

27. 2'-Deoxyadenosine 5'-triphosphate:oxydized-thioredoxin 2'-oxidoreductase (MNXR4645_i), EC 1.17.4.2
   thioredoxin + ATP ⇌ thioredoxin disulfide + H2O + dATP  (intracellular)
   Genes: R2866_0629
   KEGG R02014

28. ATP:dADP phosphotransferase (MNXR55765_i), EC 2.7.4.6
   ATP + dADP ⇌ dATP + ADP  (intracellular)
   Genes: R2866_1506 or R2866_1108
   KEGG R01137

29. dATP:pyruvate 2-O-phosphotransferase (MNXR59224_i), EC 2.7.1.40
   pyruvate + dATP ⇌ H(+) + dADP + phosphoenolpyruvate  (intracellular)
   Genes: R2866_1108 or R2866_1506
   KEGG R01138

30. 2'-Deoxyadenosine 5'-diphosphate:oxidized-thioredoxin 2'-oxidoreductase (MNXR55886_i), EC 1.17.4.1
   thioredoxin + ADP ⇌ thioredoxin disulfide + H2O + dADP  (intracellular)
   Genes: R2866_0794 or R2866_0795
   KEGG R02017

31. ATP:dAMP phosphotransferase (MNXR55198_i), EC 2.7.4.11, 2.7.4.3
   dADP + ADP ⇌ ATP + dAMP  (intracellular)
   Genes: R2866_0224
   KEGG R01547

32. 2'-Deoxyadenosine 5'-monophosphate phosphohydrolase (MNXR3879_i), EC 3.1.3.5
   H2O + dAMP ⇌ 2'-deoxyadenosine + phosphate  (intracellular)
   Genes: R2866_0382 or R2866_1773
   KEGG R02088

33. Deoxyadenosine:orthophosphate ribosyltransferase (MNXR4523_i), EC 2.4.2.1, 2.4.2.4
   adenine + 2-deoxy-alpha-D-ribose 1-phosphate(2-) ⇌ 2'-deoxyadenosine + phosphate  (intracellular)
   Genes: R2866_0060
   KEGG R02557

34. ATP:deoxyadenosine 5'-phosphotransferase (MNXR1405_i), EC 2.7.1.74, 2.7.1.76
   H(+) + dAMP + ADP ⇌ ATP + 2'-deoxyadenosine  (intracellular)
   Genes: R2866_0382 or R2866_1773
   KEGG R02089

35. 2'-Deoxyguanosine 5'-triphosphate:oxydized-thioredoxin 2'-oxidoreductase (MNXR4647_i), EC 1.17.4.2
   thioredoxin + GTP ⇌ thioredoxin disulfide + H2O + dGTP(3-)  (intracellular)
   Genes: R2866_0629
   KEGG R02020

36. ATP:dGDP phosphotransferase (MNXR55762_i), EC 2.7.4.6
   H(+) + ATP + dGDP ⇌ dGTP(3-) + ADP  (intracellular)
   Genes: R2866_1506 or R2866_1108
   KEGG R01857

37. Deoxyguanosine 5'-triphosphate:DNA deoxynucleotidyltransferase (DNA-directed) (MNXR14583_i), EC 2.7.7.7
   diphosphate(3-) + DNA ⇌ dGTP(3-) + DNA  (intracellular)
   Genes: R2866_0119 or R2866_0451 or R2866_0694 or R2866_0818 or R2866_1005 or R2866_1391 or R2866_1460 or R2866_1537 or R2866_1654
   KEGG R00376

38. dGTP:pyruvate 2-O-phosphotransferase (MNXR59293_i), EC 2.7.1.40
   pyruvate + dGTP(3-) ⇌ H(+) + dGDP + phosphoenolpyruvate  (intracellular)
   Genes: R2866_1108 or R2866_1506
   KEGG R01858

39. AMP:diphosphate phospho-D-ribosyltransferase (MNXR54984_i), EC 2.4.2.7, 2.4.2.8
   adenine + 5-phosphoribosyl diphosphate ⇌ diphosphate(3-) + AMP  (intracellular)
   Genes: R2866_0819
   KEGG R00190

40. IMP:diphosphate phospho-D-ribosyltransferase (MNXR55640_i), EC 2.4.2.8
   hypoxanthine + 5-phosphoribosyl diphosphate ⇌ diphosphate(3-) + IMP(2-)  (intracellular)
   Genes: R2866_1248
   KEGG R01132

41. Inosine 5'-monophosphate phosphohydrolase (MNXR3873_i), EC 3.1.3.1, 3.1.3.31, 3.1.3.5
   inosine + phosphate ⇌ IMP(2-) + H2O  (intracellular)
   Genes: R2866_0382 or R2866_1773
   KEGG R01126

42. Inosine 5'-triphosphate pyrophosphohydrolase (MNXR3904_i), EC 3.6.1.-, 3.6.1.19, 3.6.1.8
   H2O + ITP(3-) ⇌ H(+) + diphosphate(3-) + IMP(2-)  (intracellular)
   Genes: R2866_0113 or R2866_0325
   KEGG R00720

43. IMP 1,2-hydrolase (decyclizing) (MNXR3099_i), EC 2.1.2.3, 3.5.4.10
   IMP(2-) + H2O ⇌ 5-formamido-1-(5-phospho-D-ribosyl)imidazole-4-carboxamide(2-)  (intracellular)
   Genes: R2866_1495
   KEGG R01127

44. 10-Formyltetrahydrofolate:5'-phosphoribosyl-5-amino-4-imidazolecarboxamide formyltransferase (MNXR588_i), EC 2.1.2.3
   10-formyltetrahydrofolate(2-) + 5-amino-1-(5-phospho-D-ribosyl)imidazole-4-carboxamide(2-) ⇌ 5-formamido-1-(5-phospho-D-ribosyl)imidazole-4-carboxamide(2-) + (6S)-5,6,7,8-tetrahydrofolate  (intracellular)
   Genes: R2866_1495 or R2866_0963
   KEGG R04560

45. 5-formaminoimidazole-4-carboxamide-1-beta-D-ribofuranosyl 5'-monophosphate synthetase (MNXR589_i), EC 6.3.4.-
   ATP + 5-amino-1-(5-phospho-D-ribosyl)imidazole-4-carboxamide(2-) + formate ⇌ 5-formamido-1-(5-phospho-D-ribosyl)imidazole-4-carboxamide(2-) + ADP + phosphate  (intracellular)
   Genes: R2866_1495
   KEGG R06975

46. 10-Formyltetrahydrofolate:5'-phosphoribosylglycinamide formyltransferase (MNXR2551_i), EC 2.1.2.2
   H(+) + N(2)-formyl-N(1)-(5-phospho-D-ribosyl)glycinamide(2-) + (6S)-5,6,7,8-tetrahydrofolate ⇌ 10-formyltetrahydrofolate(2-) + N(1)-(5-phospho-D-ribosyl)glycinamide(1-)  (intracellular)
   Genes: R2866_0963 or R2866_1495
   KEGG R04325

47. 5-Phospho-D-ribosylamine:glycine ligase (ADP-forming) (MNXR4421_i), EC 6.3.4.13
   H(+) + N(1)-(5-phospho-D-ribosyl)glycinamide(1-) + ADP + phosphate ⇌ glycine + ATP + 5-phosphonato-D-ribosylaminium(1-)  (intracellular)
   Genes: R2866_1494
   KEGG R04144

48. 5'-Inosinate phosphoribohydrolase (MNXR56494_i), EC 3.2.2.12
   hypoxanthine + D-ribose 5-phosphate ⇌ IMP(2-) + H2O  (intracellular)
   Genes: R2866_1248
   KEGG R01128

49. XMP:pyrophosphate phosphoribosyltransferase (MNXR56050_i), EC 2.4.2.22, 2.4.2.8
   9H-xanthine + 5-phosphoribosyl diphosphate ⇌ diphosphate(3-) + 5'-xanthylate(2-)  (intracellular)
   Genes: R2866_1248 or R2866_1784 or R2866_1800
   KEGG R02142

50. GMP:diphosphate 5-phospho-alpha-D-ribosyltransferase (MNXR55611_i), EC 2.4.2.22, 2.4.2.7, 2.4.2.8
   guanine + 5-phosphoribosyl diphosphate ⇌ diphosphate(3-) + GMP(3-)  (intracellular)
   Genes: R2866_1248 or R2866_1784 or R2866_1800 or R2866_0819
   KEGG R01229

51. Guanosine 5'-monophosphate phosphohydrolase (MNXR3882_i), EC 3.1.3.1, 3.1.3.2, 3.1.3.25, 3.1.3.31, 3.1.3.5, 3.1.3.6, 3.6.1.11
   guanosine + phosphate ⇌ GMP(3-) + H2O  (intracellular)
   Genes: R2866_0382 or R2866_1773
   KEGG R01227

52. GTP diphosphohydrolase (diphosphate-forming) (MNXR3897_i), EC 3.5.4.25, 3.6.1.19, 3.6.1.55, 3.6.1.8, 3.6.1.9
   H2O + GTP ⇌ H(+) + diphosphate(3-) + GMP(3-)  (intracellular)
   Genes: R2866_0113 or R2866_0325
   KEGG R00426

53. XTP pyrophosphohydrolase (MNXR3896_i), EC 3.6.1.-, 3.6.1.19
   H(+) + diphosphate(3-) + 5'-xanthylate(2-) ⇌ XTP(3-) + H2O  (intracellular)
   Genes: R2866_0325
   KEGG R02720

54. ATP diphosphohydrolase (diphosphate-forming) (MNXR3901_i), EC 3.6.1.8, 6.5.1.1, 6.5.1.3
   H2O + ATP ⇌ H(+) + diphosphate(3-) + AMP  (intracellular)
   Genes: R2866_0113
   KEGG R00087

55. 2'-Deoxyinosine-5'-triphosphate pyrophosphohydrolase (MNXR55792_i), EC 3.6.1.-, 3.6.1.19
   dITP + H2O ⇌ H(+) + diphosphate(3-) + dIMP  (intracellular)
   Genes: R2866_0325
   KEGG R03531

56. GTP diphosphate-lyase (cyclizing; 3',5'-cyclic-GMP-forming) (MNXR2843_i), EC 4.6.1.1, 4.6.1.2
   diphosphate(3-) + 3',5'-cyclic GMP(1-) ⇌ GTP  (intracellular)
   Genes: R2866_1696
   KEGG R00434

57. 1-(5'-Phosphoribosyl)-5-amino-4-imidazolecarboxamide:pyrophosphate phosphoribosyltransferase (MNXR54985_i), EC 2.4.2.7
   5-phosphoribosyl diphosphate + 5-amino-4-imidazolecarboxyamide ⇌ diphosphate(3-) + 5-amino-1-(5-phospho-D-ribosyl)imidazole-4-carboxamide(2-)  (intracellular)
   Genes: R2866_0819
   KEGG R04378

58. 1-(5'-Phosphoribosyl)-5-amino-4-(N-succinocarboxamide)-imidazole AMP-lyase (MNXR515_i), EC 4.3.2.2
   (2S)-2-[5-amino-1-(5-O-phosphonato-beta-D-ribosyl)imidazole-4-carboxamido]succinate ⇌ 5-amino-1-(5-phospho-D-ribosyl)imidazole-4-carboxamide(2-) + fumarate(2-)  (intracellular)
   Genes: R2866_1844
   KEGG R04559

59. Xanthosine 5'-phosphate phosphohydrolase (MNXR3872_i), EC 3.1.3.5
   H2O + 5'-xanthylate(2-) ⇌ xanthosine + phosphate  (intracellular)
   Genes: R2866_0382 or R2866_1773
   KEGG R02719

60. Xanthosine:orthophosphate ribosyltransferase (MNXR4528_i), EC 2.4.2.-, 2.4.2.1
   9H-xanthine + alpha-D-ribose 1-phosphate(2-) ⇌ xanthosine + phosphate  (intracellular)
   Genes: R2866_0060
   KEGG R02297

61. ATP:GDP phosphotransferase (MNXR55757_i), EC 2.7.4.6, 2.7.4.8
   H(+) + GTP + ADP ⇌ ATP + GDP(2-)  (intracellular)
   Genes: R2866_1506 or R2866_1108
   KEGG R00330

62. ATP:D-ribose-5-phosphate diphosphotransferase (MNXR55861_i), EC 2.7.6.1
   H(+) + AMP + 5-phosphoribosyl diphosphate ⇌ ATP + D-ribose 5-phosphate  (intracellular)
   Genes: R2866_1139
   KEGG R01049

63. ADP-ribose ribophosphohydrolase (MNXR54983_i), EC 3.6.1.-, 3.6.1.13, 3.6.1.21, 3.6.1.53
   H2O + ADP-D-ribose ⇌ 2 H(+) + AMP + D-ribose 5-phosphate  (intracellular)
   Genes: R2866_0175
   KEGG R01054

64. 1-(5-Phosphoribosyl)-5-amino-4-carboxyimidazole:L-aspartate ligase (ADP-forming) (MNXR4425_i), EC 6.3.2.6
   H(+) + (2S)-2-[5-amino-1-(5-O-phosphonato-beta-D-ribosyl)imidazole-4-carboxamido]succinate + ADP + phosphate ⇌ ATP + L-aspartate(1-) + 5-amino-1-(5-phosphonato-D-ribosyl)imidazole-4-carboxylate  (intracellular)
   Genes: R2866_0731
   KEGG R04591

65. 5-carboxyamino-1-(5-phospho-D-ribosyl)imidazole carboxymutase (MNXR591_i), EC 5.4.99.18
   5-amino-1-(5-phosphonato-D-ribosyl)imidazole-4-carboxylate ⇌ 5-carboxylatoamino-1-(5-O-phosphonato-D-ribosyl)imidazole(3-)  (intracellular)
   Genes: R2866_1152
   KEGG R07405

66. ATP:ADP phosphatransferase (MNXR883_i), EC 2.4.2.12, 2.7.4.6, 3.6.4.10
   ATP + ADP ⇌ ATP + ADP  (intracellular)
   Genes: R2866_1506 or R2866_1108
   KEGG R00124

67. ATP:AMP phosphotransferase (MNXR479_i), EC 2.7.4.3
   AMP + ATP ⇌ 2 ADP  (intracellular)
   Genes: R2866_0224
   KEGG R00127

68. Deoxyinosine:orthophosphate ribosyltransferase (MNXR4527_i), EC 2.4.2.1, 2.4.2.4
   hypoxanthine + 2-deoxy-alpha-D-ribose 1-phosphate(2-) ⇌ phosphate + 2'-deoxyinosine  (intracellular)
   Genes: R2866_0060
   KEGG R02748

69. ATP:IDP phosphotransferase (MNXR55766_i), EC 2.7.4.6
   H(+) + ATP + IDP ⇌ ITP(3-) + ADP  (intracellular)
   Genes: R2866_1506
   KEGG R00722

70. guanosine 3'-diphosphate 5'-triphosphate 5'-phosphohydrolase (MNXR55609_i), EC 3.6.1.11, 3.6.1.40
   2 H(+) + guanosine 3',5'-bis(diphosphate) + phosphate ⇌ H(+) + guanosine 3'-diphosphate 5'-triphosphate + H2O  (intracellular)
   Genes: R2866_1781
   KEGG R03409

71. ATP:GTP 3'-diphosphotransferase (MNXR55610_i), EC 2.7.6.5
   H(+) + AMP + guanosine 3'-diphosphate 5'-triphosphate ⇌ ATP + GTP  (intracellular)
   Genes: R2866_0239
   KEGG R00429

72. P1,P4-bis(5'-adenosyl)-tetraphosphate nucleotidebisphosphohydrolase (MNXR734_i), EC 3.6.1.41
   2 H(+) + 2 ADP ⇌ P(1),P(4)-bis(5'-adenosyl) tetraphosphate(4-) + H2O  (intracellular)
   Genes: R2866_0032
   KEGG R00125

73. 2',3'-Cyclic GMP 3'-nucleotidohydrolase (MNXR37_i), EC 3.1.4.16
   H2O + 2',3'-cyclic GMP ⇌ H(+) + 3'-GMP  (intracellular)
   Genes: R2866_1886
   KEGG R05135

74. 2',3'-Cyclic AMP 3'-nucleotidohydrolase (MNXR36_i), EC 3.1.4.16
   H2O + 2',3'-cyclic AMP ⇌ H(+) + 3'-AMP  (intracellular)
   Genes: R2866_1886
   KEGG R03537

75. ATP phosphohydrolase (MNXR892_i), EC 3.6.3.6
   H2O + ATP ⇌ H(+) + ADP + phosphate  (intracellular)
   Genes: R2866_0113
   KEGG R00086

76. ATP:dIDP phosphotransferase (MNXR55758_i), EC 2.7.4.6
   dIDP + ATP ⇌ dITP + ADP  (intracellular)
   Genes: R2866_1506
   KEGG R03530

77. ATP:adenylylsulfate 3'-phosphotransferase (MNXR513_i), EC 2.7.1.25
   H(+) + 3'-phosphoadenosine-5'-phosphosulfate + ADP ⇌ adenosine 5'-phosphosulfate + ATP  (intracellular)
   Genes: R2866_0025
   KEGG R00509

78. ATP:adenosine 5'-phosphotransferase (MNXR486_i), EC 2.7.1.20, 2.7.1.74
   H(+) + AMP + ADP ⇌ adenosine + ATP  (intracellular)
   Genes: R2866_0382 or R2866_1773
   KEGG R00185

79. Adenosine 5'-monophosphate phosphohydrolase (MNXR3880_i), EC 3.1.3.1, 3.1.3.2, 3.1.3.31, 3.1.3.5, 3.1.3.6, 3.6.1.11, 3.6.1.5, 3.6.1.9
   adenosine + phosphate ⇌ AMP + H2O  (intracellular)
   Genes: R2866_0382 or R2866_1773
   KEGG R00183

80. Adenosine:phosphate alpha-D-ribosyltransferase (MNXR4522_i), EC 2.4.2.1, 2.4.2.28
   adenosine + phosphate ⇌ adenine + alpha-D-ribose 1-phosphate(2-)  (intracellular)
   Genes: R2866_0060
   KEGG R01561

81. Adenosine ribohydrolase (MNXR56080_i), EC 3.2.2.1, 3.2.2.7, 3.2.2.8
   H2O + adenosine ⇌ adenine + beta-D-ribose  (intracellular)
   Genes: R2866_0060
   KEGG R01245

82. inosine:phosphate alpha-D-ribosyltransferase (MNXR4526_i), EC 2.4.2.1, 2.4.2.15, 2.4.2.44
   hypoxanthine + alpha-D-ribose 1-phosphate(2-) ⇌ inosine + phosphate  (intracellular)
   Genes: R2866_0060
   KEGG R01863

83. guanosine:phosphate alpha-D-ribosyltransferase (MNXR4524_i), EC 2.4.2.1, 2.4.2.15
   guanine + alpha-D-ribose 1-phosphate(2-) ⇌ guanosine + phosphate  (intracellular)
   Genes: R2866_0060
   KEGG R02147